One subsystem of 1354.41 (emmamglass/PATHGENN), a genome-scale metabolic model of Enterococcus hirae: 6 reactions and 4 genes.
The model file names no subsystems; reactions are grouped by the subsystem or pathway that their identifiers have in BiGG, VMH, KEGG or MetaCyc, so a group may be only a fragment of its pathway.
The model names genes by KEGG entries, such as ehr:EHR_02140. These are probably homologs, not this organism's own genes.

- Catechol + O2 → 2-Hydroxymuconic semialdehyde + H+ in the cytosol. Catechol:oxygen 2,3-oxidoreductase(decyclizing) (EC 1.13.11.2), encoded by ehr:EHR_02140.
- H2O + 2-Hydroxymuconic semialdehyde → Formate + H+ + Oxopent-4-enoate in the cytosol. 2-Hydroxymuconate-Semialdehyde Formylhydrolase (EC 3.7.1.9), no gene assigned.
- 3-Sulfocatechol + H2O + O2 → 2-Hydroxymuconate + 2 H+ + Sulfite in the cytosol. 2,3-dihydroxybenzenesulfonate 2,3-dioxygenase (EC 1.13.11.2), encoded by ehr:EHR_02140.
- 2-Hydroxymuconate ⇌ 4-Oxalocrotonate in the cytosol. 4-oxalocrotonate tautomerase (EC 5.3.2.-, 5.3.2.6), encoded by efc:EFAU004_01302.
- 4-Carboxymuconolactone + H+ → 3-oxoadipate-enol-lactone + CO2 in the cytosol. 4-Carboxymuconolactone carboxy-lyase (EC 4.1.1.44), encoded by rsc:RCFBP_11121.
- 3-oxoadipate-enol-lactone + H2O ⇌ 3-Oxoadipate + H+ in the cytosol. 4-Carboxymethylbut-3-en-4-olide enol-lactonohydrolase (EC 3.1.1.24), encoded by pset:THL1_1735.

Subsystem: Benzoate degradation